EMBL GEMs Enhydrobacter aerosaccus ATCC 27094: Aromatic Compounds Degradation, B Ketoadipate pathway
Organism: Enhydrobacter aerosaccus ATCC 27094
8 reactions and 7 genes.
The model file names no subsystems; reactions are grouped by the subsystem or pathway that their identifiers have in BiGG, VMH, KEGG or MetaCyc, so a group may be only a fragment of its pathway.

1. Benzoate 1,2-dioxygenase (BZ12DOX), EC 1.14.12.10
   H+ + NADH + O2 + Benzoate → NAD+ + Cis-1,2-Dihydroxycyclohexa-3,5-diene-1-carboxylate  (cytosol)

2. 1,2-dihydrodihydroxybenzoate dehydrogenase (BZDIOLDH), EC 1.3.1.25
   NAD+ + Cis-1,2-Dihydroxycyclohexa-3,5-diene-1-carboxylate → CO2 + NADH + Catechol  (cytosol)

3. Feruloyl coenzyme A synthetase  AMP forming (FERULCOAS), EC 6.2.1.34
   ATP + CoA + Ferulate → AMP + Diphosphate + Feruloyl-CoA  (cytosol)
   Genes: WP_085933713.1

4. Enoyl coa hydratasealdolase (FCOAHA), EC 4.1.2.41
   H2O + Feruloyl-CoA → Acetyl-CoA + Vanillin  (cytosol)

5. Protocatechuate 3 4 dioxygenase (PCADYOX), EC 1.13.11.3
   O2 + 3,4-Dihydroxybenzoate → 2 H+ + Cis,cis-Butadiene-1,2,4-tricarboxylate  (cytosol)
   Genes: WP_085933936.1 and WP_085933937.1

6. MUCCY kt (MUCCY_kt), EC 5.5.1.2
   H+ + Cis,cis-Butadiene-1,2,4-tricarboxylate → 4-Carboxymuconolactone  (cytosol)
   Genes: WP_085937311.1

7. 4CMLCL kt (4CMLCL_kt), EC 4.1.1.44
   H+ + 4-Carboxymuconolactone → CO2 + 5-Oxo-4,5-dihydrofuran-2-acetate  (cytosol)
   Genes: WP_085934627.1

8. 3-oxoadipate enol-lactone hydrolase (OXOAEL), EC 3.1.1.24
   H2O + 5-Oxo-4,5-dihydrofuran-2-acetate → H+ + 3-Oxoadipate  (cytosol)
   Genes: WP_085933725.1 or WP_085936446.1

Genes: WP_085934627.1, WP_085933713.1, WP_085937311.1, WP_085933725.1, WP_085936446.1, WP_085933936.1, WP_085933937.1